AGORA2 Escherichia coli 180050: Geraniol degradation
Organism: Escherichia coli 180050
4 reactions and 9 genes.

1. geranyl-diphosphate diphosphate-lyase [(3R)-linalool-forming]
   Geranyl diphosphate + H2O <=> (3R)-Linalool + Diphosphate  (cytosol)
   Genes: WP_000424181.1 or EC180050_RS05855

2. geranial:NAD+ oxidoreductase
   H2O + NAD+ + trans-Citral <=> Geranic acid + 2 H+ + NADH  (cytosol)
   Genes: WP_001742045.1 or WP_000799956.1 or EC180050_RS19395

3. 3-hydroxy-5-methylhex-4-enoyl-CoA:NAD+ oxidoreductase
   3-Hydroxy-5-methylhex-4-enoyl-CoA + NAD+ <=> 5-Methyl-3-oxo-4-hexenoyl-CoA + H+ + NADH  (cytosol)
   Genes: EC180050_RS13550 or EC180050_RS21580

4. 3-hydroxy-3-(4-methylpent-3-en-1-yl)glutaryl-CoA acetate-lyase
   3-Hydroxy-3-(4-methylpent-3-en-1-yl)glutaryl-CoA <=> 7-Methyl-3-oxo-6-octenoyl-CoA + Acetate  (cytosol)
   Genes: EC180050_RS18330 or WP_000224714.1